S-methyl-5-thio-alpha-D-ribose 1-phosphate degradation II in an organism or community that the file does not name
Subsystem of Fischerella-sp-NIES-3754 (paromita98/RECONSTRUCTION-OF-GENOME-SCALE-METABOLIC-MODEL), a genome-scale metabolic model of an organism or community that the file does not name. It holds 3 reactions and 3 genes.

1. 5-Methylthio-5-deoxy-D-ribose-1-phosphate ketol-isomerase, EC 5.3.1.23
   methylthioribose-1-phosphate ⇌ methylthioribulose-1-phosphate  (cytosol)
   Genes: NZ_AP017305_1_908353_907316

2. O3-acetyl-L-serine:thiosulfate 2-amino-2-carboxyethyltransferase (reducing, L-cysteine-forming), EC 2.5.1.47
   O-Acetyl-L-serine + H2S2O3 + trdrd → H+ + Acetate + Sulfite + L-Cysteine + trdox  (cytosol)
   Genes: NZ_AP017305_1_3007433_3006501 or NZ_AP017305_1_563654_564577

3. S-methyl-5-thioribose-1-phosphate isomerase, EC 5.3.1.23
   5-Deoxyribose-1-phosphate ⇌ 5-deoxy-D-ribulose-1-phosphate-c0  (cytosol)
   Genes: NZ_AP017305_1_908353_907316